pathway_annotated_M_model (cdalldorf/coralme): tRNA charging
Organism: an organism or community that the file does not name
7 reactions and 8 genes.
The model file names no subsystems; reactions are grouped by the subsystem or pathway that their identifiers have in BiGG, VMH, KEGG or MetaCyc, so a group may be only a fragment of its pathway.

reaction | equation | compartment | EC | gene rule | PMID
HISTRS: Histidyl-tRNA synthetase | ATP + L-Histidine + TRNA(His) => AMP + L-Histidyl-tRNA(His) + Diphosphate | cytosol | 6.1.1.21 | G_PA14_14890 [NCTC13359_01620] | -
METTRS: Methionyl-tRNA synthetase | ATP + L-Methionine + TRNA(Met) => AMP + L-Methionyl-tRNA (Met) + Diphosphate | cytosol | 6.1.1.10 | G_PA14_19050 [NCTC13359_01985] | -
TRPTRS: Tryptophanyl-tRNA synthetase | ATP + TRNA(Trp) + L-Tryptophan => AMP + Diphosphate + L-Tryptophanyl-tRNA(Trp) | cytosol | 6.1.1.2 | G_PA14_57670 [NCTC13359_05537] | -
LEUTRS: Leucyl-tRNA synthetase | ATP + L-Leucine + TRNA(Leu) => AMP + L-Leucyl-tRNA(Leu) + Diphosphate | cytosol | 6.1.1.4 | G_PA14_12230 [NCTC13359_01421] | -
TYRTRS: Tyrosyl-tRNA synthetase | ATP + TRNA(Tyr) + L-Tyrosine => AMP + Diphosphate + L-Tyrosyl-tRNA(Tyr) | cytosol | 6.1.1.1 | G_PA14_08560 [NCTC13359_01050] or G_PA14_10420 [NCTC13359_01265] | -
ARGTRS: Arginyl-tRNA synthetase | L-Arginine + ATP + TRNA(Arg) => AMP + L-Arginyl-tRNA(Arg) + Diphosphate | cytosol | 6.1.1.19 | G_PA14_66750 [NCTC13359_06351] | -
THRTRS: Threonyl-tRNA synthetase | ATP + L-Threonine + TRNA(Thr) => AMP + Diphosphate + L-Threonyl-tRNA(Thr) | cytosol | 6.1.1.3 | G_PA14_28650 [NCTC13359_02840] | -